A KEGG organism pathway
Organism: Salmonella enterica subsp. enterica serovar Typhimurium DT104 (Prokaryotes > Bacteria > Enterobacteria > Salmonella)
Genes are placed on KEGG's reference pathway by orthology. The organism may not use every step.

Genes:
* rpoB (DT104_41501): DNA-directed RNA polymerase, beta-subunit [K03043; EC 2.7.7.6]
* rpoC (DT104_41511): DNA-directed RNA polymerase, beta'-subunit [K03046; EC 2.7.7.6]
* rpoA (DT104_34021): DNA-directed RNA polymerase alpha chain [K03040; EC 2.7.7.6]
* rpoZ (DT104_37251): DNA-directed RNA polymerase omega chain [K03060; EC 2.7.7.6]

The pathway described above: RNA polymerase - Salmonella enterica subsp. enterica serovar Typhimurium DT104
KEGG pathway send03020
Class: Genetic Information Processing > Transcription
